One subsystem of Path2Models BMID000000141839, a genome-scale metabolic model of Escherichia coli O6:K15:H31 (strain 536 / UPEC): 29 reactions and 85 genes.
The model assigns no subsystems; reactions are grouped by the KEGG pathway of their KEGG reaction, so a group may be only a fragment of its pathway. Arrows are two-way because the pipeline did not curate directions.

1. Succinate:CoA ligase (ADP-forming), EC 6.2.1.4, 6.2.1.5
   ADP + phosphate + succinyl-CoA(5-) <-> CoA + succinate(2-) + ATP  (intracellular)
   Genes: ECP_0739 or ECP_0740 or ECP_4277 or ECP_4278
   KEGG R00405

2. Succinate:(acceptor) oxidoreductase, EC 1.3.5.1, 1.3.99.1
   H(+) + succinate(2-) + FAD <-> H(+) + FADH2 + fumarate(2-)  (intracellular)
   Genes: ECP_0733 or ECP_0734 or ECP_0735 or ECP_0736 or ECP_4397 or ECP_4398 or ECP_4399 or ECP_4400
   KEGG R00408

3. (S)-malate hydro-lyase (fumarate-forming), EC 4.2.1.2
   H2O + fumarate(2-) <-> (S)-malate  (intracellular)
   Genes: ECP_1555 or ECP_1556 or ECP_4364 or MetaCyc_GIY5_1562_MONOMER or MetaCyc_GIY5_1563_MONOMER or MetaCyc_GIY5_4405_MONOMER
   KEGG R01082

4. (S)-malate:NAD+ oxidoreductase, EC 1.1.1.299, 1.1.1.37, 1.1.1.38
   H(+) + NADH(2-) + oxaloacetate <-> NAD(+) + (S)-malate  (intracellular)
   Genes: ECP_3319 or MetaCyc_GIY5_3343_MONOMER
   KEGG R00342

5. succinyl-CoA:malate CoA-transferase, EC 2.8.3.-
   succinyl-CoA(5-) + (S)-malate <-> (S)-malyl-CoA + succinate(2-)  (intracellular)
   Genes: ECP_0739 or ECP_0740 or ECP_4277 or ECP_4278
   KEGG R00406

6. (S)-3-Hydroxybutanoyl-CoA:NAD+ oxidoreductase, EC 1.1.1.157, 1.1.1.211, 1.1.1.35
   H(+) + NADH(2-) + acetoacetyl-CoA(4-) <-> (S)-3-hydroxybutanoyl-CoA(4-) + NAD(+)  (intracellular)
   Genes: ECP_2379 or ECP_4059 or ECP_1977
   KEGG R01975

7. (S)-3-Hydroxybutanoyl-CoA hydro-lyase, EC 4.2.1.-, 4.2.1.116, 4.2.1.17, 4.2.1.55
   H2O + crotonoyl-CoA(4-) <-> (S)-3-hydroxybutanoyl-CoA(4-)  (intracellular)
   Genes: ECP_2379 or ECP_4059 or ECP_4456
   KEGG R03026

8. 5-methyltetrahydrofolate:NAD+ oxidoreductase, EC 1.5.1.20
   H(+) + NADH(2-) + (6R)-5,10-methylenetetrahydrofolate <-> 5-methyltetrahydrofolate(2-) + NAD(+)  (intracellular)
   Genes: ECP_4155 or MetaCyc_GIY5_4190_MONOMER
   KEGG R07168

9. isocitrate hydro-lyase (cis-aconitate-forming), EC 4.2.1.3
   H2O + cis-aconitate(3-) <-> isocitrate(3-)  (intracellular)
   Genes: ECP_0125 or ECP_0784 or ECP_1329
   KEGG R01900

10. Isocitrate:NADP+ oxidoreductase (decarboxylating), EC 1.1.1.42
   CO(2) + 2-oxoglutarate + NADPH <-> NADP(+) + isocitrate(3-)  (intracellular)
   Genes: ECP_1131
   KEGG R00267

11. 3-hydroxypropionate:NADP+ oxidoreductase, EC 1.1.1.-, 1.1.1.298
   H(+) + 3-oxopropanoate + NADPH <-> NADP(+) + 3-hydroxypropanoate  (intracellular)
   Genes: ECP_1523 or ECP_1007
   KEGG R09289

12. 5,10-methylenetetrahydrofolate:NADP+ oxidoreductase, EC 1.5.1.5
   (6R)-5,10-methylenetetrahydrofolate + NADP(+) <-> (6R)-5,10-methenyltetrahydrofolate + NADPH  (intracellular)
   Genes: ECP_0590 or MetaCyc_GIY5_591_MONOMER
   KEGG R01220

13. 5,10-Methenyltetrahydrofolate 5-hydrolase (decyclizing), EC 3.5.4.9, 6.3.4.3
   H2O + (6R)-5,10-methenyltetrahydrofolate <-> H(+) + 10-formyltetrahydrofolate(2-)  (intracellular)
   Genes: ECP_0590 or MetaCyc_GIY5_591_MONOMER
   KEGG R01655

14. Formate:tetrahydrofolate ligase (ADP-forming), EC 3.5.4.9, 6.3.4.3
   ATP + formate + (6S)-5,6,7,8-tetrahydrofolate <-> 10-formyltetrahydrofolate(2-) + ADP + phosphate  (intracellular)
   Genes: ECP_1793 or ECP_2502 or ECP_4219
   KEGG R00943

15. formate:NADP+ oxidoreductase, EC 1.2.1.2, 1.2.1.43
   formate + NADP(+) <-> CO(2) + NADPH  (intracellular)
   Genes: ECP_1474 or ECP_1475 or ECP_1476 or ECP_1477 or ECP_4104 or ECP_4105
   KEGG R00134

16. phosphate:oxaloacetate carboxy-lyase (adding phosphate;phosphoenolpyruvate-forming), EC 4.1.1.31
   H(+) + oxaloacetate + phosphate <-> CO(2) + H2O + phosphoenolpyruvate  (intracellular)
   Genes: ECP_4169 or ECP_3489
   KEGG R00345

17. pyruvate:ferredoxin 2-oxidoreductase (CoA-acetylating), EC 1.2.7.-, 1.2.7.1
   H(+) + CO(2) + reduced ferredoxin + acetyl-CoA(4-) <-> CoA + oxidized ferredoxin + pyruvate  (intracellular)
   Genes: ECP_0121 or ECP_0122 or ECP_0123 or ECP_0836 or ECP_0914 or ECP_3207 or ECP_4164 or ECP_4276 or ECP_4600 or ECP_1403
   KEGG R01196

18. 2-oxoglutarate:ferredoxin oxidoreductase (decarboxylating), EC 1.2.7.3
   2 H(+) + CO(2) + 2 reduced ferredoxin + succinyl-CoA(5-) <-> CoA + 2 oxidized ferredoxin + 2-oxoglutarate  (intracellular)
   Genes: ECP_0123 or ECP_0737 or ECP_0738 or ECP_4274 or ECP_4275 or ECP_4276
   KEGG R01197

19. ATP:pyruvate,water phosphotransferase, EC 2.7.9.2
   H2O + pyruvate + ATP <-> 2 H(+) + AMP + phosphoenolpyruvate + phosphate  (intracellular)
   Genes: ECP_1649 or ECP_1623 or ECP_1798 or MetaCyc_GIY5_1656_MONOMER
   KEGG R00199

20. citrate hydro-lyase (cis-aconitate-forming), EC 4.2.1.3, 4.2.1.4
   H2O + cis-aconitate(3-) <-> citrate  (intracellular)
   Genes: ECP_0125 or ECP_0784 or ECP_1329 or MetaCyc_GIY5_123_MONOMER or MetaCyc_GIY5_1338_MONOMER
   KEGG R01325

21. acetyl-CoA:oxaloacetate C-acetyltransferase [(pro-S)-carboxymethyl-forming, ADP-phosphorylating], EC 2.3.3.8, 4.1.3.6
   CoA + citrate + ATP <-> acetyl-CoA(4-) + oxaloacetate + ADP + phosphate  (intracellular)
   Genes: ECP_0731 or ECP_0646 or ECP_0647 or ECP_0648
   KEGG R00352

22. Acetate:CoA ligase (AMP-forming), EC 6.2.1.1
   diphosphate(3-) + AMP + acetyl-CoA(4-) <-> CoA + acetate + ATP  (intracellular)
   Genes: ECP_4301 or MetaCyc_GIY5_4342_MONOMER
   KEGG R00235

23. ATP:acetate phosphotransferase, EC 2.7.2.1, 2.7.2.15
   acetyl phosphate(2-) + ADP <-> acetate + ATP  (intracellular)
   Genes: ECP_2335 or MetaCyc_GIY5_2347_MONOMER
   KEGG R00315

24. Acetyl-CoA:acetyl-CoA C-acetyltransferase, EC 2.3.1.16, 2.3.1.9
   CoA + acetoacetyl-CoA(4-) <-> 2 acetyl-CoA(4-)  (intracellular)
   Genes: ECP_2268 or ECP_2857
   KEGG R00238

25. acetyl-CoA:phosphate acetyltransferase, EC 2.3.1.8
   CoA + acetyl phosphate(2-) <-> acetyl-CoA(4-) + phosphate  (intracellular)
   Genes: ECP_2336 or ECP_2470 or MetaCyc_GIY5_2484_MONOMER or MetaCyc_GIY5_2348_MONOMER
   KEGG R00230

26. Acetyl-CoA:carbon-dioxide ligase (ADP-forming), EC 6.4.1.2
   H(+) + malonyl-CoA(5-) + ADP + phosphate <-> acetyl-CoA(4-) + ATP + bicarbonate  (intracellular)
   Genes: ECP_0193 or ECP_2355 or ECP_3340 or ECP_3341
   KEGG R00742

27. (3S)-citryl-CoA oxaloacetate-lyase (acetyl-CoA-forming), EC 4.1.3.34
   acetyl-CoA(4-) + oxaloacetate <-> (3S)-citryl-CoA(6-)  (intracellular)
   Genes: MetaCyc_GIY5_648_MONOMER
   KEGG R00354

28. (R)-Methylmalonyl-CoA CoA-carbonylmutase, EC 5.4.99.2
   succinyl-CoA(5-) <-> (R)-methylmalonyl-CoA(5-)  (intracellular)
   Genes: ECP_2909
   KEGG R00833

29. 3-Hydroxypropionyl-CoA hydro-lyase, EC 4.2.1.116, 4.2.1.17
   H2O + acryloyl-CoA(4-) <-> 3-hydroxypropanoyl-CoA(4-)  (intracellular)
   Genes: ECP_2379 or ECP_4059
   KEGG R03045

Subsystem: Carbon fixation pathways in prokaryotes